Sesquiterpenoid and triterpenoid biosynthesis in Pirellula staleyi (strain ATCC 27377 / DSM 6068 / ICPB 4128)
Subsystem of Path2Models BMID000000140413, a genome-scale metabolic model of Pirellula staleyi (strain ATCC 27377 / DSM 6068 / ICPB 4128). It holds 2 reactions and 3 genes.
The model assigns no subsystems; reactions are grouped by the KEGG pathway of their KEGG reaction, so a group may be only a fragment of its pathway. Arrows are two-way because the pipeline did not curate directions.

1. squalene mutase (cyclizing) (MNXR7569_i), EC 5.4.99.17
   squalene <-> hop-22(29)-ene  (intracellular)
   Genes: Psta_0174 or Psta_0945 or Psta_1738
   KEGG R07322

2. squalene mutase (cyclizing) (MNXR7570_i), EC 4.2.1.129, 5.4.99.17
   H2O + squalene <-> hopan-22-ol  (intracellular)
   Genes: Psta_0174 or Psta_0945 or Psta_1738
   KEGG R07323

Genes: Psta_0174, Psta_0945, Psta_1738